One carbon pool by folate - Bacillus sp. BS34A
KEGG pathway bacl00670
Organism: Bacillus sp. BS34A (Prokaryotes > Bacteria > Bacilli > Bacillus)
Genes are placed on KEGG's reference pathway by orthology. The organism may not use every step.
Class: Metabolism > Metabolism of cofactors and vitamins

[C1-unit interconversion, prokaryotes (module M00140, partly present)]
Step 1: Tetrahydrofolate <=> 5,10-Methylenetetrahydrofolate. 5,10-Methylenetetrahydrofolate + Glycine + H2O <=> Tetrahydrofolate + L-Serine (R00945, EC 2.1.2.1). Catalysed by glycine hydroxymethyltransferase: glyA (BS34A_40050).
Step 2: 5,10-Methylenetetrahydrofolate <=> 5,10-Methenyltetrahydrofolate. 5,10-Methylenetetrahydrofolate + NADP+ <=> 5,10-Methenyltetrahydrofolate + NADPH (R01220, EC 1.5.1.5). Catalysed by methylenetetrahydrofolate dehydrogenase (NADP+) / methenyltetrahydrofolate cyclohydrolase: folD (BS34A_26690).
Step 3: 5,10-Methenyltetrahydrofolate <=> 10-Formyltetrahydrofolate. 5,10-Methenyltetrahydrofolate + H2O <=> 10-Formyltetrahydrofolate + H+ (R01655, EC 3.5.4.9). Catalysed by methylenetetrahydrofolate dehydrogenase (NADP+) / methenyltetrahydrofolate cyclohydrolase: folD.
Step 4: 10-Formyltetrahydrofolate <=> Tetrahydrofolate. Reaction R00943. No gene is listed for this step.

[Further reactions]
* 5-Methyltetrahydrofolate <=> Tetrahydrofolate. 5-Methyltetrahydrofolate + L-Homocysteine <=> Tetrahydrofolate + L-Methionine (R00946, EC 2.1.1.13). Catalysed by methionine synthase / methylenetetrahydrofolate reductase (NADH): yitJ (BS34A_12150).
* Tetrahydrofolate <=> 5,10-Methylenetetrahydrofolate. [Protein]-S8-aminomethyldihydrolipoyllysine + Tetrahydrofolate <=> Dihydrolipoylprotein + 5,10-Methylenetetrahydrofolate + Ammonia (R04125, EC 2.1.2.10). Catalysed by glycine cleavage system T protein (aminomethyltransferase): gcvT (BS34A_26950).
* 5,10-Methylenetetrahydrofolate <=> Dihydrofolate. dUMP + 5,10-Methylenetetrahydrofolate <=> Dihydrofolate + dTMP (R02101, EC 2.1.1.45). Catalysed by thymidylate synthase: thyA_1 (BS34A_19580), thyA_2 (BS34A_24060).
* Dihydrofolate <=> Tetrahydrofolate. Tetrahydrofolate + NAD+ <=> Dihydrofolate + NADH + H+ (R00936, EC 1.5.1.3). Catalysed by dihydrofolate reductase: dfrA (BS34A_24050).
* Dihydrofolate <=> Tetrahydrofolate. Tetrahydrofolate + NADP+ <=> Dihydrofolate + NADPH + H+ (R00939, EC 1.5.1.3). Catalysed by dihydrofolate reductase: dfrA.
* 5,10-Methylenetetrahydrofolate => 5-Methyltetrahydrofolate. 5-Methyltetrahydrofolate + NAD+ <=> 5,10-Methylenetetrahydrofolate + NADH + H+ (R07168, EC 1.5.1.54). Catalysed by methionine synthase / methylenetetrahydrofolate reductase (NADH): yitJ.
* 5,10-Methenyltetrahydrofolate => Folinic acid. Folinic acid <=> 5,10-Methenyltetrahydrofolate + H2O (R02300, EC 2.1.2.10). Catalysed by glycine cleavage system T protein (aminomethyltransferase): gcvT.
* Folinic acid => 5,10-Methenyltetrahydrofolate. ATP + Folinic acid + H+ <=> ADP + Orthophosphate + 5,10-Methenyltetrahydrofolate (R02301, EC 6.3.3.2). Catalysed by 5-formyltetrahydrofolate cyclo-ligase: BS34A_27300.
* 5,10-Methenyltetrahydrofolate => Tetrahydrofolate. 5'-Phosphoribosylglycinamide + 5,10-Methenyltetrahydrofolate + H2O <=> 5'-Phosphoribosyl-N-formylglycinamide + Tetrahydrofolate (R04326, EC 2.1.2.2). Catalysed by phosphoribosylglycinamide formyltransferase 1: purN (BS34A_07460).
* 10-Formyltetrahydrofolate => Tetrahydrofolate. 10-Formyltetrahydrofolate + H2O <=> Formate + Tetrahydrofolate (R00944, EC 3.5.1.10). Catalysed by formyltetrahydrofolate deformylase: purU (BS34A_14510).
* 10-Formyltetrahydrofolate => Tetrahydrofolate. L-Methionyl-tRNA + 10-Formyltetrahydrofolate <=> Tetrahydrofolate + N-Formylmethionyl-tRNA (R03940, EC 2.1.2.9). Catalysed by methionyl-tRNA formyltransferase: fmt (BS34A_17420).
* 10-Formyltetrahydrofolate <=> Tetrahydrofolate. 10-Formyltetrahydrofolate + 5'-Phosphoribosylglycinamide <=> Tetrahydrofolate + 5'-Phosphoribosyl-N-formylglycinamide (R04325, EC 2.1.2.2). Catalysed by phosphoribosylglycinamide formyltransferase 1: purN.
* 10-Formyltetrahydrofolate <=> Tetrahydrofolate. 10-Formyltetrahydrofolate + 1-(5'-Phosphoribosyl)-5-amino-4-imidazolecarboxamide <=> Tetrahydrofolate + 1-(5'-Phosphoribosyl)-5-formamido-4-imidazolecarboxamide (R04560, EC 2.1.2.3). Catalysed by phosphoribosylaminoimidazolecarboxamide formyltransferase / IMP cyclohydrolase: purH (BS34A_07470).
* Folate => Tetrahydrofolate. Tetrahydrofolate + 2 NAD+ <=> Folate + 2 NADH + 2 H+ (R00937, EC 1.5.1.3). Catalysed by dihydrofolate reductase: dfrA.
* Folate => Tetrahydrofolate. Tetrahydrofolate + 2 NADP+ <=> Folate + 2 NADPH + 2 H+ (R00940, EC 1.5.1.3). Catalysed by dihydrofolate reductase: dfrA.
* Folate <=> Dihydrofolate. Dihydrofolate + NAD+ <=> Folate + NADH + H+ (R02235, EC 1.5.1.3). Catalysed by dihydrofolate reductase: dfrA.
* Folate <=> Dihydrofolate. Dihydrofolate + NADP+ <=> Folate + NADPH + H+ (R02236, EC 1.5.1.3). Catalysed by dihydrofolate reductase: dfrA.

[Modules complete in this genome]
* Tetrahydrofolate biosynthesis, GTP => THF (M00126)
* Betaine biosynthesis, choline => betaine (M00555)
* Glycine cleavage system (M00621)
